Cardiolipin Biosynthesis CL(8:0/8:0/i-13:0/18:2(9Z,11Z)) (PW352135)

Organism: Homo sapiens
Category: Metabolic

Description:
Cardiolipin (CL) is an important component of the inner mitochondrial membrane where it constitutes about 20% of the total lipid composition. It is essential for the optimal function of numerous enzymes that are involved in mitochondrial energy metabolism (Wikipedia). Cardiolipin biosynthesis occurs mainly in the mitochondria, but there also exists an alternative synthesis route for CDP-diacylglycerol that takes place in the endoplasmic reticulum. This second route may supplement this pathway. All membrane-localized enzymes are coloured dark green in the image. First, dihydroxyacetone phosphate (or glycerone phosphate) from glycolysis is used by the cytosolic enzyme glycerol-3-phosphate dehydrogenase [NAD(+)] to synthesize sn-glycerol 3-phosphate. Second, the mitochondrial outer membrane enzyme glycerol-3-phosphate acyltransferase esterifies an acyl-group to the sn-1 position of sn-glycerol 3-phosphate to form 1-acyl-sn-glycerol 3-phosphate (lysophosphatidic acid or LPA). Third, the enzyme 1-acyl-sn-glycerol-3-phosphate acyltransferase converts LPA into phosphatidic acid (PA or 1,2-diacyl-sn-glycerol 3-phosphate) by esterifying an acyl-group to the sn-2 position of the glycerol backbone. PA is then transferred to the inner mitochondrial membrane to continue cardiolipin synthesis. Fourth, magnesium-dependent phosphatidate cytidylyltransferase catalyzes the conversion of PA into CDP-diacylglycerol. Fifth, CDP-diacylglycerol--glycerol-3-phosphate 3-phosphatidyltransferase synthesizes phosphatidylglycerophosphate (PGP). Sixth, phosphatidylglycerophosphatase and protein-tyrosine phosphatase dephosphorylates PGP to form phosphatidylglycerol (PG). Last, cardiolipin synthase catalyzes the synthesis of cardiolipin by transferring a phosphatidyl group from a second CDP-diacylglycerol to PG. It requires a divalent metal cation cofactor.

Proteins:
Glycerol-3-phosphate dehydrogenase [NAD(+)], cytoplasmic (GPD1, P21695); 1-Acyl-sn-glycerol-3-phosphate acyltransferase epsilon (AGPAT5, Q9NUQ2); Phosphatidate cytidylyltransferase 2 (CDS2, O95674); CDP-diacylglycerol--glycerol-3-phosphate 3-phosphatidyltransferase, mitochondrial (PGS1, Q32NB8); Phosphatidylglycerophosphatase and protein-tyrosine phosphatase 1 (PTPMT1, Q8WUK0); Cardiolipin synthase (CRLS1, Q9UJA2); Glycerol-3-phosphate acyltransferase

Genes in the diagram:
GPAM

Metabolites:
CDP-DG(i-13:0/18:2(9Z,11Z)); Coenzyme A; Cytidine monophosphate; Cytidine triphosphate; Dihydroxyacetone phosphate; Glycerol 3-phosphate; Hydrogen Ion; LysoPA(8:0/0:0); NAD; NADH; Octanoyl-CoA; PA(8:0/8:0); PG(16:0/16:0); Phosphate; Pyrophosphate; Water

Reactions among these elements:
1. Dihydroxyacetone phosphate + NADH => Glycerol 3-phosphate + NAD; catalyst: Glycerol-3-phosphate dehydrogenase [NAD(+)], cytoplasmic (GPD1)
2. Octanoyl-CoA + Glycerol 3-phosphate => Coenzyme A + LysoPA(8:0/0:0); catalyst: Glycerol-3-phosphate acyltransferase (GPAM)
3. LysoPA(8:0/0:0) + Octanoyl-CoA => Coenzyme A + PA(8:0/8:0); catalyst: 1-Acyl-sn-glycerol-3-phosphate acyltransferase epsilon

References:
PMID 16678169, PMID 21173190, PMID 22409430, PMID 18238778, PMID 16460752